# Degradation of aromatic compounds - Paucilactobacillus oligofermentans
KEGG pathway lol01220
Organism: Paucilactobacillus oligofermentans (Prokaryotes > Bacteria > Bacilli > Paucilactobacillus)
Derived from the reference map by orthology, which does not show that the pathway is active here.
Class: Pathway map

Microorganisms are known to be capable of degrading diverse chemical substances including man-made chemicals in the environment that are mostly aromatic compounds. This diagram illustrates combination patterns of reaction modules for biodegradation of aromatic compounds, consisting of three main types of ring dihydroxylation modules, followed by meta- or ortho-cleavage modules, together with an optional preprocessing module for converting methyl group to carboxyl group on the aromatic ring.

Reactions:
- 2-Hydroxymuconate <=> gamma-Oxalocrotonate (R03966, EC 5.3.2.6). Catalysed by 4-oxalocrotonate tautomerase: LACOL_0890.
- Acetaldehyde => Acetyl-CoA. Acetaldehyde + CoA + NAD+ <=> Acetyl-CoA + NADH + H+ (R00228, EC 1.2.1.10). Catalysed by acetaldehyde dehydrogenase / alcohol dehydrogenase: adhE (LACOL_0255).
- 2-Hydroxy-5-methyl-cis,cis-muconate <=> 2-Oxo-5-methyl-cis-muconate (R05389, EC 5.3.2.6). Catalysed by 4-oxalocrotonate tautomerase: LACOL_0890.
- 2-Carboxy-2,5-dihydro-5-oxofuran-2-acetate => 2-Oxo-2,3-dihydrofuran-5-acetate. 2-Carboxy-2,5-dihydro-5-oxofuran-2-acetate <=> 2-Oxo-2,3-dihydrofuran-5-acetate + CO2 (R03470, EC 4.1.1.44). Catalysed by 4-carboxymuconolactone decarboxylase: LACOL_1092, LACOL_1101.
- 1-Hydroxymethylnaphthalene => 1-Naphthaldehyde. 1-Hydroxymethylnaphthalene + NAD+ <=> 1-Naphthaldehyde + NADH + H+ (R06917, EC 1.1.1.1). Catalysed by acetaldehyde dehydrogenase / alcohol dehydrogenase: adhE; alcohol dehydrogenase, propanol-preferring: adhA (LACOL_0760).
- (2-Naphthyl)methanol => 2-Naphthaldehyde. (2-Naphthyl)methanol + NAD+ <=> 2-Naphthaldehyde + NADH + H+ (R06927, EC 1.1.1.1). Catalysed by acetaldehyde dehydrogenase / alcohol dehydrogenase: adhE; alcohol dehydrogenase, propanol-preferring: adhA.
